One subsystem of F_prausnitzii_A2165 (cumbof/muODE), a genome-scale metabolic model of an organism or community that the file does not name: 10 reactions and 3 genes.

- H2O + H+ + Adenine => NH3 + HYXN in the cytosol. Adenine aminohydrolase (EC 3.5.4.2), encoded by CP022479_1_641. KEGG R01244; MetaNetX MNXR95443.
- PRPP + HYXN => PPi + H+ + IMP in the cytosol. IMP:diphosphate phospho-D-ribosyltransferase (EC 2.4.2.8), encoded by CP022479_1_2792. KEGG R01132; MetaNetX MNXR100752.
- PRPP + Adenine => PPi + H+ + AMP in the cytosol. AMP:diphosphate phospho-D-ribosyltransferase (EC 2.4.2.8), encoded by CP022479_1_2792. KEGG R00190; MetaNetX MNXR95482.
- PRPP + Guanine => PPi + H+ + GMP in the cytosol. GMP:diphosphate 5-phospho-alpha-D-ribosyltransferase (EC 2.4.2.22), encoded by CP022479_1_2792. KEGG R01229; MetaNetX MNXR100409.
- PRPP + XAN => PPi + H+ + XMP in the cytosol. XMP:pyrophosphate phosphoribosyltransferase (EC 2.4.2.22), encoded by CP022479_1_1038 or CP022479_1_2792. KEGG R02142; MetaNetX MNXR105243.
- PRPP + 5-Amino-4-imidazolecarboxyamide => PPi + H+ + AICAR in the cytosol. 1-(5'-Phosphoribosyl)-5-amino-4-imidazolecarboxamide:pyrophosphate phosphoribosyltransferase (EC 2.4.2.7), no gene assigned. KEGG R04378; MetaNetX MNXR95483.
- PPi + H+ + AICAR <=> PRPP + C04051 in the cytosol. adenine phosphoribosyltransferase (EC 2.4.2.7), no gene assigned. KEGG R04378; MetaNetX MNXR95483.
- PRPP + Mercaptopurine <=> PPi + 6-Thioinosine 5'-monophosphate in the cytosol. 6-thioinosine 5'-monophosphate:diphosphate phospho-D-ribosyltransferase (EC 2.4.2.8), encoded by CP022479_1_2792. KEGG R08237; MetaNetX MNXR95099.
- PRPP + 6-Methylmercaptopurine => PPi + 6-Methylthioinosine-5'-monophosphate in the cytosol. 6-methylthiopurine 5'-monophosphate ribonucleotide:diphosphate phospho-D-ribosyltransferase (EC 2.4.2.8), encoded by CP022479_1_2792. KEGG R08238; MetaNetX MNXR111796.
- PRPP + Thioguanine <=> PPi + 6-Thioguanosine monophosphate in the cytosol. 6-thioguanosine monophosphate:diphosphate phospho-D-ribosyltransferase (EC 2.4.2.8), encoded by CP022479_1_2792. KEGG R08245; MetaNetX MNXR104799.

Genes: CP022479_1_2792, CP022479_1_641, CP022479_1_1038

Subsystem: adenine salvage